One subsystem of 52022.0 (lanl/friendlyNets), a genome-scale metabolic model of Allomeiothermus silvanus: 25 reactions and 35 genes.
The model file names no subsystems; reactions are grouped by the subsystem or pathway that their identifiers have in BiGG, VMH, KEGG or MetaCyc, so a group may be only a fragment of its pathway.

reaction | equation | compartment | EC | gene rule | PMID
Creatinine iminohydrolase | Creatinine + H2O + H+ <=> NH3 + N-Methylhydantoin | cytosol | 3.5.4.1, 3.5.4.21 | MBI5813011.1 or MBI5811484.1 | -
N2-Acetyl-L-ornithine:2-oxoglutarate aminotransferase | 2-Oxoglutarate + N-Acetylornithine <=> 2-Acetamido-5-oxopentanoate + L-Glutamate | cytosol | 2.6.1.11 | MBI5811282.1 | -
ATP:L-glutamate 5-phosphotransferase | L-Glutamate + ATP => L-Glutamyl 5-phosphate + ADP | cytosol | 2.7.2.11 | MBI5811581.1 | -
Acetyl-CoA:L-glutamate N-acetyltransferase | Acetyl-CoA + L-Glutamate => N-Acetyl-L-glutamate + CoA + H+ | cytosol | 2.3.1.1 | MBI5811064.1 or MBI5811253.1 or MBI5813374.1 or MBI5813614.1 or MBI5813876.1 or MBI5811785.1 or MBI5812146.1 or MBI5811251.1 or MBI5811893.1 or MBI5813631.1 or MBI5812312.1 or MBI5812063.1 | -
N2-Acetyl-L-ornithine:L-glutamate N-acetyltransferase | N-Acetylornithine + L-Glutamate <=> Ornithine + N-Acetyl-L-glutamate | cytosol | 2.3.1.35 | MBI5812063.1 | -
L-ornithine ammonia-lyase (cyclizing; L-proline-forming) | Ornithine => NH3 + L-Proline | cytosol | 4.3.1.12 | MBI5812783.1 | -
Proline dehydrogenase | FAD + L-Proline <=> 1-Pyrroline-5-carboxylate + FADH2 | cytosol | 1.5.99.8 | MBI5813192.1 | -
L-Proline:NADP+ 5-oxidoreductase | NADP + L-Proline <=> NADPH + 2 H+ + 1-Pyrroline-5-carboxylate | cytosol | 1.5.1.2 | MBI5811634.1 | -
L-Proline:NAD+ 5-oxidoreductase | NAD + L-Proline <=> NADH + 2 H+ + 1-Pyrroline-5-carboxylate | cytosol | 1.5.1.2 | MBI5811634.1 | -
N2-Acetyl-L-ornithine amidohydrolase | H2O + N-Acetylornithine <=> Acetate + Ornithine | cytosol | 3.5.1.14, 3.5.1.16 | MBI5812924.1 or MBI5812792.1 or MBI5811147.1 or MBI5813917.1 | -
N-acetyl-L-citrulline amidohydrolase | N-Acetyl-L-citrulline + H2O <=> Acetate + Citrulline | cytosol | 3.5.1.16 | MBI5812924.1 or MBI5812792.1 or MBI5811147.1 or MBI5813917.1 | -
Carbamoyl-phosphate:L-ornithine carbamoyltransferase | Ornithine + Carbamoylphosphate => Phosphate + H+ + Citrulline | cytosol | 2.1.3.3 | MBI5812060.1 | -
ATP:N-acetyl-L-glutamate 5-phosphotransferase | ATP + N-Acetyl-L-glutamate <=> n-acetylglutamyl-phosphate + ADP | cytosol | 2.7.2.8 | MBI5812911.1 | -
N-acetyl-L-glutamate-5-semialdehyde:NADP+ 5-oxidoreductase (phosphrylating) | NADPH + H+ + n-acetylglutamyl-phosphate => NADP + Phosphate + 2-Acetamido-5-oxopentanoate | cytosol | 1.2.1.38 | MBI5812061.1 | -
L-arginine carboxy-lyase (agmatine-forming) | L-Arginine + H+ => Agmatine + CO2 | cytosol | 4.1.1.19 | MBI5813200.1 | -
Agmatine amidinohydrolase | H2O + Agmatine => Urea + Putrescine | cytosol | 3.5.3.11 | MBI5813250.1 | -
4-Guanidinobutanoate amidinohydrolase | 4-Guanidinobutanoate + H2O <=> Urea + GABA | cytosol | 3.5.3.7 | MBI5813624.1 | -
Agmatine iminohydrolase | H2O + Agmatine => NH3 + N-Carbamoylputrescine | cytosol | 3.5.3.12 | MBI5811110.1 | -
N-Carbamoylputrescine amidohydrolase | N-Carbamoylputrescine + H2O + 2 H+ => CO2 + NH3 + Putrescine | cytosol | 3.5.1.53 | MBI5811109.1 | -
L-Arginine amidinohydrolase | H2O + L-Arginine => Ornithine + Urea | cytosol | 3.5.3.1 | MBI5813116.1 | -
4-Aminobutyraldehyde:NAD+ oxidoreductase | 4-Aminobutanal + H2O + NADP => NADPH + 2 H+ + GABA | cytosol | 1.2.1.3 | MBI5813040.1 | -
4-aminobutanal:NAD+ 1-oxidoreductase | H2O + NAD + 4-Aminobutanal => NADH + 2 H+ + GABA | cytosol | 1.2.1.-, 1.2.1.19, 1.2.1.3 | MBI5813040.1 | -
L-Glutamate 5-semialdehyde:NAD+ oxidoreductase | L-Glutamate5-semialdehyde + H2O + NAD => NADH + L-Glutamate + 2 H+ | cytosol | 1.2.1.88, 1.5.1.12 | MBI5813942.1 | -
Urea-1-carboxylate amidohydrolase | Allophanate + H2O + 3 H+ => 2 CO2 + 2 NH3 | cytosol | 3.5.1.54 | MBI5811618.1 and MBI5811618.1 | -
L-glutamate 5-semialdehyde dehydratase (spontaneous) | L-Glutamate5-semialdehyde => H2O + H+ + 1-Pyrroline-5-carboxylate | cytosol | - | - | -

Subsystem: Arginine and proline metabolism